# Carbon metabolism - Streptomyces liangshanensis
KEGG pathway slia01200
Organism: Streptomyces liangshanensis (Prokaryotes > Bacteria > Actinomycetota > Streptomyces)
Projected from a reference pathway through KEGG orthologs, so not all of it need apply to this organism.
Class: Pathway map

Carbon metabolism is the most basic aspect of life. This map presents an overall view of central carbon metabolism, where the number of carbons is shown for each compound denoted by a circle, excluding a cofactor (CoA, CoM, THF, or THMPT) that is replaced by an asterisk. The map contains carbon utilization pathways of glycolysis (map00010), pentose phosphate pathway (map00030), and citrate cycle (map00020), and six known carbon fixation pathways (map00710 and map00720) as well as some pathways of methane metabolism (map00680). The six carbon fixation pathways are: (1) reductive pentose phosphate cycle (Calvin cycle) in plants and cyanobacteria that perform oxygenic photosynthesis, (2) reductive citrate cycle in photosynthetic green sulfur bacteria and some chemolithoautotrophs, (3) 3-hydroxypropionate bi-cycle in photosynthetic green nonsulfur bacteria, two variants of 4-hydroxybutyrate pathways in Crenarchaeota called (4) hydroxypropionate-hydroxybutyrate cycle and (5) dicarboxylate-hydroxybutyrate cycle, and (6) reductive acetyl-CoA pathway in methanogenic bacteria.

Pentose phosphate pathway (Pentose phosphate cycle) (module M00004, complete in this genome)
1) beta-D-Glucose 6-phosphate => D-Glucono-1,5-lactone 6-phosphate. beta-D-Glucose 6-phosphate + NADP+ <=> D-Glucono-1,5-lactone 6-phosphate + NADPH + H+ (R02736, EC 1.1.1.363, 1.1.1.49). Catalysed by glucose-6-phosphate 1-dehydrogenase: HA039_26390, HA039_30855. Alternatively: beta-D-Glucose 6-phosphate + NAD+ <=> D-Glucono-1,5-lactone 6-phosphate + NADH + H+ (R10907, EC 1.1.1.363). Catalysed by glucose-6-phosphate 1-dehydrogenase: HA039_26390, HA039_30855.
2) D-Glucono-1,5-lactone 6-phosphate => 6-Phospho-D-gluconate. D-Glucono-1,5-lactone 6-phosphate + H2O <=> 6-Phospho-D-gluconate (R02035, EC 3.1.1.31). Catalysed by 6-phosphogluconolactonase: pgl (HA039_26380); 6-phosphogluconolactonase: HA039_06390.
3) 6-Phospho-D-gluconate => D-Ribulose 5-phosphate. 6-Phospho-D-gluconate + NADP+ <=> D-Ribulose 5-phosphate + CO2 + NADPH + H+ (R01528, EC 1.1.1.44). Catalysed by 6-phosphogluconate dehydrogenase: gndA (HA039_03210), gnd (HA039_17055). Alternatively: 6-Phospho-D-gluconate + NAD+ <=> D-Ribulose 5-phosphate + CO2 + NADH + H+ (R10221, EC 1.1.1.343). Catalysed by 6-phosphogluconate dehydrogenase: gndA, gnd.
4) D-Ribulose 5-phosphate <=> D-Xylulose 5-phosphate (R01529, EC 5.1.3.1). Catalysed by ribulose-phosphate 3-epimerase: rpe (HA039_28925).
5) From the product of step 3: D-Ribulose 5-phosphate <=> D-Ribose 5-phosphate. D-Ribose 5-phosphate <=> D-Ribulose 5-phosphate (R01056, EC 5.3.1.6). Catalysed by ribose 5-phosphate isomerase B: HA039_23305.
6) D-Ribose 5-phosphate + D-Xylulose 5-phosphate <=> Sedoheptulose 7-phosphate + D-Glyceraldehyde 3-phosphate. Sedoheptulose 7-phosphate + D-Glyceraldehyde 3-phosphate <=> D-Ribose 5-phosphate + D-Xylulose 5-phosphate (R01641, EC 2.2.1.1). Catalysed by transketolase: HA039_02015, HA039_04085, HA039_04090, HA039_26400.
7) Sedoheptulose 7-phosphate + D-Glyceraldehyde 3-phosphate <=> D-Erythrose 4-phosphate + D-Fructose 6-phosphate (R08575, EC 2.2.1.2). Catalysed by transaldolase: tal (HA039_26395).
8) D-Erythrose 4-phosphate + D-Xylulose 5-phosphate <=> D-Fructose 6-phosphate + D-Glyceraldehyde 3-phosphate. D-Fructose 6-phosphate + D-Glyceraldehyde 3-phosphate <=> D-Erythrose 4-phosphate + D-Xylulose 5-phosphate (R01067, EC 2.2.1.1). Catalysed by transketolase: HA039_02015, HA039_04085, HA039_04090, HA039_26400.
9) D-Fructose 6-phosphate <=> alpha-D-Glucose 6-phosphate. alpha-D-Glucose 6-phosphate <=> D-Fructose 6-phosphate (R13199, EC 5.3.1.9). Catalysed by glucose-6-phosphate isomerase: pgi (HA039_26365).
10) alpha-D-Glucose 6-phosphate <=> beta-D-Glucose 6-phosphate (R02739, EC 5.3.1.9). Catalysed by glucose-6-phosphate isomerase: pgi.

Glycolysis (Embden-Meyerhof pathway), glucose => pyruvate (module M00001, complete in this genome)
1) alpha-D-Glucose => alpha-D-Glucose 6-phosphate. ATP + alpha-D-Glucose <=> ADP + alpha-D-Glucose 6-phosphate (R01786, EC 2.7.1.2). Catalysed by glucokinase: HA039_06175, HA039_19325, HA039_25445, HA039_31445. Alternatively: Polyphosphate + alpha-D-Glucose <=> Polyphosphate + alpha-D-Glucose 6-phosphate (R02189, EC 2.7.1.63). Catalysed by polyphosphate glucokinase: HA039_11620.
2) alpha-D-Glucose 6-phosphate <=> D-Fructose 6-phosphate. Reaction R13199 (pgi), as in step 9 of module M00004.
3) D-Fructose 6-phosphate => D-Fructose 1,6-bisphosphate. ATP + D-Fructose 6-phosphate <=> ADP + D-Fructose 1,6-bisphosphate (R00756, EC 2.7.1.11). Catalysed by ATP-dependent phosphofructokinase / diphosphate-dependent phosphofructokinase: HA039_10050, HA039_30240.
4) D-Fructose 1,6-bisphosphate <=> Glycerone phosphate + D-Glyceraldehyde 3-phosphate (R01068, EC 4.1.2.13). Catalysed by fructose-bisphosphate aldolase, class II: fbaA (HA039_15665), HA039_19310.
5) Glycerone phosphate <=> D-Glyceraldehyde 3-phosphate. D-Glyceraldehyde 3-phosphate <=> Glycerone phosphate (R01015, EC 5.3.1.1). Catalysed by triosephosphate isomerase (TIM): HA039_26345.
6) D-Glyceraldehyde 3-phosphate <=> 3-Phospho-D-glyceroyl phosphate. D-Glyceraldehyde 3-phosphate + Orthophosphate + NAD+ <=> 3-Phospho-D-glyceroyl phosphate + NADH + H+ (R01061, EC 1.2.1.12). Catalysed by glyceraldehyde 3-phosphate dehydrogenase (phosphorylating): gap (HA039_03545), gap (HA039_26335).
7) 3-Phospho-D-glyceroyl phosphate <=> 3-Phospho-D-glycerate. ATP + 3-Phospho-D-glycerate <=> ADP + 3-Phospho-D-glyceroyl phosphate (R01512, EC 2.7.2.3). Catalysed by phosphoglycerate kinase: HA039_26340.
8) 3-Phospho-D-glycerate <=> 2-Phospho-D-glycerate. 2-Phospho-D-glycerate <=> 3-Phospho-D-glycerate (R01518, EC 5.4.2.11). Catalysed by 2,3-bisphosphoglycerate-dependent phosphoglycerate mutase: HA039_18970.
9) 2-Phospho-D-glycerate <=> Phosphoenolpyruvate. 2-Phospho-D-glycerate <=> Phosphoenolpyruvate + H2O (R00658, EC 4.2.1.11). Catalysed by enolase 1/2/3: eno (HA039_17555), eno (HA039_21160).
10) Phosphoenolpyruvate => Pyruvate. ATP + Pyruvate <=> ADP + Phosphoenolpyruvate (R00200, EC 2.7.1.40). Catalysed by pyruvate kinase: pyk (HA039_10065), pyk (HA039_26035).

Citrate cycle (TCA cycle, Krebs cycle) (module M00009, complete in this genome)
1) Acetyl-CoA + Oxaloacetate <=> Citrate. Citrate + CoA <=> Acetyl-CoA + H2O + Oxaloacetate (R00351, EC 2.3.3.1). Catalysed by citrate synthase: HA039_19775, HA039_22885.
2) Citrate => Isocitrate. Citrate <=> cis-Aconitate + H2O (R01325, EC 4.2.1.3). Catalysed by aconitate hydratase: acnA (HA039_07080). Then: Isocitrate <=> cis-Aconitate + H2O (R01900, EC 4.2.1.3). Catalysed by aconitate hydratase: acnA. Alternatively: Citrate <=> Isocitrate (R01324, EC 4.2.1.3). Catalysed by aconitate hydratase: acnA.
3) Isocitrate => 2-Oxoglutarate. Isocitrate + NADP+ <=> Oxalosuccinate + NADPH + H+ (R01899, EC 1.1.1.42). Catalysed by isocitrate dehydrogenase: HA039_31210. Then: Oxalosuccinate <=> 2-Oxoglutarate + CO2 (R00268, EC 1.1.1.42). Catalysed by isocitrate dehydrogenase: HA039_31210. Alternatively: Isocitrate + NADP+ <=> 2-Oxoglutarate + CO2 + NADPH + H+ (R00267, EC 1.1.1.42). Catalysed by isocitrate dehydrogenase: HA039_31210.
4) 2-Oxoglutarate + Enzyme N6-(lipoyl)lysine => [Dihydrolipoyllysine-residue succinyltransferase] S-succinyldihydrolipoyllysine. 2-Oxoglutarate + Thiamin diphosphate <=> 3-Carboxy-1-hydroxypropyl-ThPP + CO2 (R00621, EC 1.2.4.2). Catalysed by multifunctional 2-oxoglutarate metabolism enzyme: HA039_10675. Then: 3-Carboxy-1-hydroxypropyl-ThPP + Enzyme N6-(lipoyl)lysine <=> [Dihydrolipoyllysine-residue succinyltransferase] S-succinyldihydrolipoyllysine + Thiamin diphosphate (R03316, EC 1.2.4.2). Catalysed by multifunctional 2-oxoglutarate metabolism enzyme: HA039_10675. Alternatively: 2-Oxoglutarate + Enzyme N6-(lipoyl)lysine <=> [Dihydrolipoyllysine-residue succinyltransferase] S-succinyldihydrolipoyllysine + CO2 (R01700, EC 1.2.4.2). Catalysed by multifunctional 2-oxoglutarate metabolism enzyme: HA039_10675.
5) [Dihydrolipoyllysine-residue succinyltransferase] S-succinyldihydrolipoyllysine => Succinyl-CoA + Enzyme N6-(dihydrolipoyl)lysine. Succinyl-CoA + Enzyme N6-(dihydrolipoyl)lysine <=> CoA + [Dihydrolipoyllysine-residue succinyltransferase] S-succinyldihydrolipoyllysine (R02570, EC 2.3.1.61). Catalysed by multifunctional 2-oxoglutarate metabolism enzyme: HA039_10675.
6) Enzyme N6-(dihydrolipoyl)lysine => Enzyme N6-(lipoyl)lysine. Enzyme N6-(dihydrolipoyl)lysine + NAD+ <=> Enzyme N6-(lipoyl)lysine + NADH + H+ (R07618, EC 1.8.1.4). Catalysed by dihydrolipoyl dehydrogenase: lpdA (HA039_25210), lpdA (HA039_30060).
- Alternative to steps 4-5: 2-Oxoglutarate <=> Succinyl-CoA. 2 Reduced ferredoxin + Succinyl-CoA + CO2 + 2 H+ <=> 2 Oxidized ferredoxin + 2-Oxoglutarate + CoA (R01197, EC 1.2.7.11, 1.2.7.3). Catalysed by 2-oxoglutarate/2-oxoacid ferredoxin oxidoreductase subunit alpha: HA039_13725; 2-oxoglutarate/2-oxoacid ferredoxin oxidoreductase subunit beta: HA039_13730.
7) Succinyl-CoA <=> Succinate. ATP + Succinate + CoA <=> ADP + Orthophosphate + Succinyl-CoA (R00405, EC 6.2.1.5). Catalysed by succinyl-CoA synthetase alpha subunit: sucD (HA039_04900), sucD (HA039_12790); succinyl-CoA synthetase beta subunit: sucC (HA039_04905), sucC (HA039_12795).
8) Succinate <=> Fumarate. Quinone + Succinate <=> Hydroquinone + Fumarate (R02164, EC 1.3.5.1). Catalysed by succinate dehydrogenase flavoprotein subunit: HA039_01590, HA039_02940, HA039_12575; succinate dehydrogenase iron-sulfur subunit: HA039_01595, HA039_02935, HA039_12580; succinate dehydrogenase cytochrome b subunit: HA039_02945, sdhC (HA039_12565); succinate dehydrogenase membrane anchor subunit: HA039_12570.
9) Fumarate <=> (S)-Malate. (S)-Malate <=> Fumarate + H2O (R01082, EC 4.2.1.2). Catalysed by fumarate hydratase, class I: HA039_11665; fumarate hydratase, class II: HA039_11670.
10) (S)-Malate <=> Oxaloacetate. (S)-Malate + NAD+ <=> Oxaloacetate + NADH + H+ (R00342, EC 1.1.1.37). Catalysed by malate dehydrogenase: HA039_12745.

Glycine cleavage system (module M00621, complete in this genome)
1) Glycine + Lipoylprotein <=> [Protein]-S8-aminomethyldihydrolipoyllysine + CO2 (R03425, EC 1.4.4.2). Catalysed by glycine cleavage system P protein (glycine dehydrogenase): gcvP (HA039_29315).
2) [Protein]-S8-aminomethyldihydrolipoyllysine + Tetrahydrofolate <=> Dihydrolipoylprotein + 5,10-Methylenetetrahydrofolate + Ammonia (R04125, EC 2.1.2.10). Catalysed by glycine cleavage system T protein (aminomethyltransferase): gcvT (HA039_09670).
3) Dihydrolipoylprotein => Lipoylprotein. Dihydrolipoylprotein + NAD+ <=> Lipoylprotein + NADH + H+ (R03815, EC 1.8.1.4). Catalysed by dihydrolipoyl dehydrogenase: lpdA.
4) From the substrate of step 2: Glycine + Tetrahydrofolate => Ammonia + 5,10-Methylenetetrahydrofolate. Glycine + Tetrahydrofolate + NAD+ <=> 5,10-Methylenetetrahydrofolate + Ammonia + CO2 + NADH + H+ (R01221, EC 1.4.1.27). Catalysed by glycine cleavage system P protein (glycine dehydrogenase): gcvP; dihydrolipoyl dehydrogenase: lpdA; glycine cleavage system T protein (aminomethyltransferase): gcvT; glycine cleavage system H protein: gcvH (HA039_09675).

Serine biosynthesis, glycerate-3P => serine (module M00020, complete in this genome)
1) 3-Phospho-D-glycerate => 3-Phosphonooxypyruvate. 3-Phospho-D-glycerate + NAD+ <=> 3-Phosphonooxypyruvate + NADH + H+ (R01513, EC 1.1.1.95). Catalysed by D-3-phosphoglycerate dehydrogenase / 2-oxoglutarate reductase: HA039_07125, HA039_09440.
2) 3-Phosphonooxypyruvate => O-Phospho-L-serine. O-Phospho-L-serine + 2-Oxoglutarate <=> 3-Phosphonooxypyruvate + L-Glutamate (R04173, EC 2.6.1.52). Catalysed by phosphoserine aminotransferase: serC (HA039_19700).
3) O-Phospho-L-serine => L-Serine. O-Phospho-L-serine + H2O <=> L-Serine + Orthophosphate (R00582, EC 3.1.3.3). Catalysed by phosphoserine phosphatase: serB (HA039_26915).

Propanoyl-CoA metabolism, propanoyl-CoA => succinyl-CoA (module M00741, complete in this genome)
1) Propanoyl-CoA => (S)-Methylmalonyl-CoA. ATP + Propanoyl-CoA + HCO3- <=> ADP + Orthophosphate + (S)-Methylmalonyl-CoA (R01859, EC 6.4.1.3). Catalysed by acetyl-CoA/propionyl-CoA/long-chain acyl-CoA carboxylase, biotin carboxylase, biotin carboxyl carrier protein: HA039_12255; propionyl-CoA/long-chain acyl-CoA carboxylase carboxyl transferase subunit: HA039_12235; acyl-CoA carboxylase epsilon subunit: HA039_12240.
2) (S)-Methylmalonyl-CoA => (R)-Methylmalonyl-CoA. (R)-Methylmalonyl-CoA <=> (S)-Methylmalonyl-CoA (R02765, EC 5.1.99.1). Catalysed by methylmalonyl-CoA/ethylmalonyl-CoA epimerase: mce (HA039_10280).
3) (R)-Methylmalonyl-CoA <=> Succinyl-CoA (R00833, EC 5.4.99.2). Catalysed by methylmalonyl-CoA mutase: HA039_29610, scpA (HA039_29615).

Phosphate acetyltransferase-acetate kinase pathway, acetyl-CoA => acetate (module M00579, complete in this genome)
1) Acetyl-CoA <=> Acetyl phosphate. Acetyl-CoA + Orthophosphate <=> CoA + Acetyl phosphate (R00230, EC 2.3.1.8). Catalysed by phosphate acetyltransferase: pta (HA039_10055).
2) Acetyl phosphate <=> Acetate. ATP + Acetate <=> ADP + Acetyl phosphate (R00315, EC 2.7.2.1). Catalysed by acetate kinase: HA039_10060.

Reductive pentose phosphate cycle (Calvin cycle) (module M00165, partly present)
1) CO2 + D-Ribulose 1,5-bisphosphate => 3-Phospho-D-glycerate. Reaction R00024. No gene is listed for this step.
2) 3-Phospho-D-glycerate <=> 3-Phospho-D-glyceroyl phosphate. Reaction R01512 (HA039_26340), as in step 7 of module M00001.
3) 3-Phospho-D-glyceroyl phosphate <=> D-Glyceraldehyde 3-phosphate. Reaction R01061 (gap), as in step 6 of module M00001.
4) D-Glyceraldehyde 3-phosphate <=> Glycerone phosphate. Reaction R01015 (HA039_26345), as in step 5 of module M00001.
5) D-Glyceraldehyde 3-phosphate + Glycerone phosphate <=> D-Fructose 1,6-bisphosphate. Reaction R01068 (fbaA, HA039_19310), as in step 4 of module M00001.
6) D-Fructose 1,6-bisphosphate => D-Fructose 6-phosphate. D-Fructose 1,6-bisphosphate + H2O <=> D-Fructose 6-phosphate + Orthophosphate (R00762, EC 3.1.3.11). Catalysed by fructose-1,6-bisphosphatase II: glpX (HA039_11650).
7) D-Fructose 6-phosphate + D-Glyceraldehyde 3-phosphate <=> D-Erythrose 4-phosphate + D-Xylulose 5-phosphate. Reaction R01067 (HA039_02015, HA039_04085, HA039_04090, HA039_26400), as in step 8 of module M00004.
8) D-Erythrose 4-phosphate + Glycerone phosphate => Sedoheptulose 1,7-bisphosphate. Sedoheptulose 1,7-bisphosphate <=> Glycerone phosphate + D-Erythrose 4-phosphate (R01829, EC 4.1.2.13). Catalysed by fructose-bisphosphate aldolase, class II: fbaA, HA039_19310.
9) From the product of step 7: D-Erythrose 4-phosphate + D-Fructose 6-phosphate <=> Sedoheptulose 7-phosphate + D-Glyceraldehyde 3-phosphate. Reaction R08575 (tal), as in step 7 of module M00004.
10) From the product of step 8: Sedoheptulose 1,7-bisphosphate => Sedoheptulose 7-phosphate. Reaction R01845. No gene is listed for this step.
11) Sedoheptulose 7-phosphate + D-Glyceraldehyde 3-phosphate <=> D-Ribose 5-phosphate + D-Xylulose 5-phosphate. Reaction R01641 (HA039_02015, HA039_04085, HA039_04090, HA039_26400), as in step 6 of module M00004.
12) D-Ribose 5-phosphate <=> D-Ribulose 5-phosphate. Reaction R01056 (HA039_23305), as in step 5 of module M00004.
13) From the product of step 11: D-Xylulose 5-phosphate <=> D-Ribulose 5-phosphate. Reaction R01529 (rpe), as in step 4 of module M00004.
14) D-Ribulose 5-phosphate => D-Ribulose 1,5-bisphosphate. Reaction R01523. No gene is listed for this step.

Reductive citrate cycle (Arnon-Buchanan cycle) (module M00173, partly present)
1) Acetyl-CoA <=> Pyruvate. 2 Reduced ferredoxin + Acetyl-CoA + CO2 + 2 H+ <=> 2 Oxidized ferredoxin + Pyruvate + CoA (R01196, EC 1.2.7.11). Catalysed by 2-oxoglutarate/2-oxoacid ferredoxin oxidoreductase subunit alpha: HA039_13725; 2-oxoglutarate/2-oxoacid ferredoxin oxidoreductase subunit beta: HA039_13730.
2) Pyruvate => Phosphoenolpyruvate. ATP + Pyruvate + Orthophosphate <=> AMP + Phosphoenolpyruvate + Diphosphate (R00206, EC 2.7.9.1). Catalysed by pyruvate, orthophosphate dikinase: HA039_23990.
3) Phosphoenolpyruvate => Oxaloacetate. Orthophosphate + Oxaloacetate <=> H2O + Phosphoenolpyruvate + CO2 (R00345, EC 4.1.1.31). Catalysed by phosphoenolpyruvate carboxylase: ppc (HA039_20935).
4) Oxaloacetate <=> (S)-Malate. Reaction R00342 (HA039_12745), as in step 10 of module M00009.
5) (S)-Malate <=> Fumarate. Reaction R01082 (HA039_11665, HA039_11670), as in step 9 of module M00009.
6) Fumarate <=> Succinate. Reaction R02164 (HA039_01590, HA039_02940, HA039_12575, HA039_01595, HA039_02935, HA039_12580, HA039_02945, sdhC, HA039_12570), as in step 8 of module M00009.
7) Succinate <=> Succinyl-CoA. Reaction R00405 (sucD, sucC), as in step 7 of module M00009.
8) Succinyl-CoA <=> 2-Oxoglutarate. Reaction R01197 (HA039_13725, HA039_13730), as in the alternative to steps 4-5 of module M00009.
9) 2-Oxoglutarate <=> Isocitrate. Reaction R00267 (HA039_31210), as in step 3 of module M00009.
10) Isocitrate => cis-Aconitate. Reaction R01900 (acnA), as in step 2 of module M00009.
11) cis-Aconitate => Citrate. Reaction R01325 (acnA), as in step 2 of module M00009.
12) Citrate => (3S)-Citryl-CoA. Reaction R01322. No gene is listed for this step.
13) (3S)-Citryl-CoA => Oxaloacetate + Acetyl-CoA. Reaction R00354. No gene is listed for this step.

Semi-phosphorylative Entner-Doudoroff pathway, gluconate => glycerate-3P (module M00308, partly present)
1) D-Gluconic acid => 2-Dehydro-3-deoxy-D-gluconate. Reaction R01538. No gene is listed for this step.
2) 2-Dehydro-3-deoxy-D-gluconate => 2-Dehydro-3-deoxy-6-phospho-D-gluconate. ATP + 2-Dehydro-3-deoxy-D-gluconate <=> ADP + 2-Dehydro-3-deoxy-6-phospho-D-gluconate (R01541, EC 2.7.1.45). Catalysed by 2-dehydro-3-deoxygluconokinase: HA039_04685, HA039_11845.
3) 2-Dehydro-3-deoxy-6-phospho-D-gluconate <=> D-Glyceraldehyde 3-phosphate + Pyruvate (R05605, EC 4.1.2.14). Catalysed by 2-dehydro-3-deoxyphosphogluconate aldolase / (4S)-4-hydroxy-2-oxoglutarate aldolase: eda (HA039_04695), eda (HA039_24635).
4) D-Glyceraldehyde 3-phosphate <=> 3-Phospho-D-glyceroyl phosphate. Reaction R01061 (gap), as in step 6 of module M00001.
5) 3-Phospho-D-glyceroyl phosphate <=> 3-Phospho-D-glycerate. Reaction R01512 (HA039_26340), as in step 7 of module M00001.

Further reactions
- Acetyl-CoA => Malonyl-CoA. ATP + Acetyl-CoA + HCO3- <=> ADP + Orthophosphate + Malonyl-CoA (R00742, EC 6.4.1.2). Catalysed by acetyl-CoA/propionyl-CoA/long-chain acyl-CoA carboxylase, biotin carboxylase, biotin carboxyl carrier protein: HA039_12255.
- 3-Hydroxypropionyl-CoA => Propenoyl-CoA. 3-Hydroxypropionyl-CoA <=> Propenoyl-CoA + H2O (R03045, EC 4.2.1.17). Catalysed by 3-hydroxyacyl-CoA dehydrogenase / enoyl-CoA hydratase / 3-hydroxybutyryl-CoA epimerase: HA039_04450.
- Crotonoyl-CoA <=> (S)-3-Hydroxybutanoyl-CoA. (S)-3-Hydroxybutanoyl-CoA <=> Crotonoyl-CoA + H2O (R03026, EC 4.2.1.17). Catalysed by 3-hydroxyacyl-CoA dehydrogenase / enoyl-CoA hydratase / 3-hydroxybutyryl-CoA epimerase: HA039_04450.
- (S)-3-Hydroxybutanoyl-CoA <=> Acetoacetyl-CoA. (S)-3-Hydroxybutanoyl-CoA + NAD+ <=> Acetoacetyl-CoA + NADH + H+ (R01975, EC 1.1.1.35). Catalysed by 3-hydroxyacyl-CoA dehydrogenase / enoyl-CoA hydratase / 3-hydroxybutyryl-CoA epimerase: HA039_04450.
- Acetoacetyl-CoA <=> Acetyl-CoA. 2 Acetyl-CoA <=> CoA + Acetoacetyl-CoA (R00238, EC 2.3.1.9). Catalysed by acetyl-CoA C-acetyltransferase: HA039_04455, HA039_10275, HA039_21220.
- (2S)-Ethylmalonyl-CoA <=> (2R)-Ethylmalonyl-CoA (R09979, EC 5.1.99.1). Catalysed by methylmalonyl-CoA/ethylmalonyl-CoA epimerase: mce.
- (2R)-Ethylmalonyl-CoA <=> (2S)-Methylsuccinyl-CoA (R09292, EC 5.4.99.63). Catalysed by ethylmalonyl-CoA mutase: HA039_05420.
- Hydrogen peroxide => Oxygen. 2 Hydrogen peroxide <=> Oxygen + 2 H2O (R00009, EC 1.11.1.6). Catalysed by catalase: HA039_10975, HA039_11685, HA039_32160.
- Glycine => L-Serine. 5,10-Methylenetetrahydrofolate + Glycine + H2O <=> Tetrahydrofolate + L-Serine (R00945, EC 2.1.2.1). Catalysed by glycine hydroxymethyltransferase: HA039_09680, HA039_10440, HA039_12680.
- (S)-Malate <=> Pyruvate. (S)-Malate + NAD+ <=> Pyruvate + CO2 + NADH + H+ (R00214, EC 1.1.1.38). Catalysed by malate dehydrogenase (oxaloacetate-decarboxylating): HA039_10700, HA039_21915.
- Acetate => Acetyl-CoA. ATP + Acetate + CoA <=> AMP + Diphosphate + Acetyl-CoA (R00235, EC 6.2.1.1). Catalysed by acetyl-CoA synthetase: HA039_06360, acs (HA039_15120).
- 10-Formyltetrahydrofolate => 5,10-Methenyltetrahydrofolate. 5,10-Methenyltetrahydrofolate + H2O <=> 10-Formyltetrahydrofolate + H+ (R01655, EC 3.5.4.9). Catalysed by methylenetetrahydrofolate dehydrogenase (NADP+) / methenyltetrahydrofolate cyclohydrolase: HA039_12755.
- 5,10-Methenyltetrahydrofolate => 5,10-Methylenetetrahydrofolate. 5,10-Methylenetetrahydrofolate + NADP+ <=> 5,10-Methenyltetrahydrofolate + NADPH (R01220, EC 1.5.1.5). Catalysed by methylenetetrahydrofolate dehydrogenase (NADP+) / methenyltetrahydrofolate cyclohydrolase: HA039_12755.
- 5,10-Methylenetetrahydrofolate => 5-Methyltetrahydrofolate. 5-Methyltetrahydrofolate + NAD+ <=> 5,10-Methylenetetrahydrofolate + NADH + H+ (R07168, EC 1.5.1.54). Catalysed by methylenetetrahydrofolate reductase (NADH): metF (HA039_01135), metF (HA039_25550).
- Propanoyl-CoA => Propenoyl-CoA. Electron-transferring flavoprotein + Propanoyl-CoA <=> Reduced electron-transferring flavoprotein + Propenoyl-CoA (R04432, EC 1.3.8.1). Catalysed by butyryl-CoA dehydrogenase: HA039_09765.
- Propanoyl-CoA => Propenoyl-CoA. Propanoyl-CoA + Oxygen <=> Propenoyl-CoA + Hydrogen peroxide (R12356, EC 1.3.3.6). Catalysed by acyl-CoA oxidase: HA039_14535.
- 3-Oxopropanoate => Acetyl-CoA. 3-Oxopropanoate + CoA + NAD+ <=> Acetyl-CoA + CO2 + NADH + H+ (R00705, EC 1.2.1.18, 1.2.1.27). Catalysed by malonate-semialdehyde dehydrogenase (acetylating) / methylmalonate-semialdehyde dehydrogenase: HA039_22925.
- 3-Oxopropanoate => Acetyl-CoA. 3-Oxopropanoate + CoA + NADP+ <=> Acetyl-CoA + CO2 + NADPH + H+ (R00706, EC 1.2.1.18). Catalysed by malonate-semialdehyde dehydrogenase (acetylating) / methylmalonate-semialdehyde dehydrogenase: HA039_22925.
- O-Acetyl-L-serine + Hydrogen sulfide => L-Cysteine. O-Acetyl-L-serine + Hydrogen sulfide <=> L-Cysteine + Acetate (R00897, EC 2.5.1.47). Catalysed by cysteine synthase: HA039_00670, HA039_02655, HA039_31550.
- D-Ribose 5-phosphate <=> 5-Phospho-alpha-D-ribose 1-diphosphate. ATP + D-Ribose 5-phosphate <=> AMP + 5-Phospho-alpha-D-ribose 1-diphosphate (R01049, EC 2.7.6.1). Catalysed by ribose-phosphate pyrophosphokinase: HA039_00530, HA039_20955.
- L-Glutamate => L-threo-3-Methylaspartate. L-threo-3-Methylaspartate <=> L-Glutamate (R00262, EC 5.4.99.1). Catalysed by methylaspartate mutase sigma subunit: HA039_02610; methylaspartate mutase epsilon subunit: HA039_02615.
- (Z)-But-2-ene-1,2,3-tricarboxylate <=> (2S,3R)-3-Hydroxybutane-1,2,3-tricarboxylate. (2S,3R)-3-Hydroxybutane-1,2,3-tricarboxylate <=> (Z)-But-2-ene-1,2,3-tricarboxylate + H2O (R04425, EC 4.2.1.99). Catalysed by aconitate hydratase A / 2-methylisocitrate dehydratase: acnA.
- (S)-Malate <=> Acetyl-CoA + Glyoxylate. (S)-Malate + CoA <=> Acetyl-CoA + H2O + Glyoxylate (R00472, EC 2.3.3.9). Catalysed by malate synthase: HA039_06245.
- Pyruvate => Acetyl-CoA. Pyruvate + CoA + NAD+ <=> Acetyl-CoA + CO2 + NADH + H+ (R00209, EC 1.2.1.104). Catalysed by pyruvate dehydrogenase E1 component: aceE (HA039_24350), aceE (HA039_25195); dihydrolipoyl dehydrogenase: lpdA; pyruvate dehydrogenase E2 component (dihydrolipoyllysine-residue acetyltransferase): sucB (HA039_25205).
- Butanoyl-CoA => Crotonoyl-CoA. Butanoyl-CoA + FAD <=> FADH2 + Crotonoyl-CoA (R01175, EC 1.3.3.6, 1.3.8.1). Catalysed by acyl-CoA oxidase: HA039_14535; butyryl-CoA dehydrogenase: HA039_09765.
- Crotonoyl-CoA => Butanoyl-CoA. Butanoyl-CoA + NADP+ <=> Crotonoyl-CoA + NADPH + H+ (R09738, EC 1.3.1.86). Catalysed by crotonyl-CoA reductase: ccrA (HA039_05415), ccrA (HA039_05625).
- (S)-3-Hydroxybutanoyl-CoA <=> Acetoacetyl-CoA. (S)-3-Hydroxybutanoyl-CoA + NADP+ <=> Acetoacetyl-CoA + NADPH + H+ (R01976, EC 1.1.1.157). Catalysed by 3-hydroxybutyryl-CoA dehydrogenase: HA039_05405, HA039_10355, HA039_16810, HA039_28255.
- 2-Oxoglutarate => Succinyl-CoA. 2-Oxoglutarate + CoA + NAD+ <=> Succinyl-CoA + CO2 + NADH + H+ (R08549, EC 1.2.1.105). Catalysed by dihydrolipoyl dehydrogenase: lpdA; multifunctional 2-oxoglutarate metabolism enzyme: HA039_10675.
- alpha-D-Glucose 6-phosphate <=> beta-D-Fructose 6-phosphate (R02740, EC 5.3.1.9). Catalysed by glucose-6-phosphate isomerase: pgi.
- L-Serine => Ammonia + Pyruvate. L-Serine <=> Pyruvate + Ammonia (R00220, EC 4.3.1.17, 4.3.1.19). Catalysed by L-serine dehydratase: HA039_09685; threonine dehydratase: HA039_12115.
- Formate => CO2. Formate + NAD+ <=> H+ + CO2 + NADH (R00519, EC 1.17.1.9). Catalysed by formate dehydrogenase: HA039_32620; formate dehydrogenase major subunit: HA039_32470; formate dehydrogenase iron-sulfur subunit: HA039_32475.
- D-Gluconic acid => 6-Phospho-D-gluconate. ATP + D-Gluconic acid <=> ADP + 6-Phospho-D-gluconate (R01737, EC 2.7.1.12). Catalysed by gluconokinase: HA039_27660.
- Formaldehyde => Formate. Formaldehyde + NAD+ + H2O <=> Formate + NADH + H+ (R00604, EC 1.2.1.46). Catalysed by glutathione-independent formaldehyde dehydrogenase: fdhA (HA039_26230).
- Formaldehyde => Formate. S-(Hydroxymethyl)glutathione + NAD+ <=> S-Formylglutathione + NADH + H+ (R06983, EC 1.1.1.284). Catalysed by S-(hydroxymethyl)glutathione dehydrogenase / alcohol dehydrogenase: HA039_27520.

Modules complete in this genome
- Serine biosynthesis, glycerate-3P => serine (M00020)
- Citrate cycle, first carbon oxidation, oxaloacetate => 2-oxoglutarate (M00010)
- Citrate cycle, second carbon oxidation, 2-oxoglutarate => oxaloacetate (M00011)
- Glycolysis, core module involving three-carbon compounds (M00002)
- Pentose phosphate pathway (Pentose phosphate cycle) (M00004)
- PRPP biosynthesis, ribose-5P => PRPP (M00005)
- Pentose phosphate pathway, oxidative phase, glucose-6P => ribulose-5P (M00006)
- Glycolysis (Embden-Meyerhof pathway), glucose => pyruvate (M00001)
- Pentose phosphate pathway, non-oxidative phase, fructose-6P => ribose-5P (M00007)
- Citrate cycle (TCA cycle, Krebs cycle) (M00009)
- Propanoyl-CoA metabolism, propanoyl-CoA => succinyl-CoA (M00741)
- Glycine cleavage system (M00621)
- Phosphate acetyltransferase-acetate kinase pathway, acetyl-CoA => acetate (M00579)
- CAM (Crassulacean acid metabolism), dark (M00168)
- Pyruvate oxidation, pyruvate => acetyl-CoA (M00307)
